iMG746.kb.fix (nidhi112000/iMG746): Tetrahydramethanopterin Biosynthesis
Organism: an organism or community that the file does not name
12 reactions and 4 genes.
The model file names no subsystems; reactions are grouped by the subsystem or pathway that their identifiers have in BiGG, VMH, KEGG or MetaCyc, so a group may be only a fragment of its pathway.

1. beta-ribofuranosylaminobenzene 5'-phosphate synthase (rxn10446_c0)
   ABEE + H+ + PRPP => 4-(B-D-ribofuranosyl)aminobenzene 5'-phosphate + CO2 + PPi  (cytosol)
   Genes: MBAR_RS04345 and MBAR_RS06530

2. 7,8 dihydropteroate synthase (methanopterin) (rxn10491_c0)
   2-Amino-4-hydroxy-6-hydroxymethyl-7-8-dihydropteridinediphosphate + 4-(B-D-ribofuranosyl)aminobenzene 5'-phosphate + H+ => 7,8-dihydropterin-6-ylmethyl-4-(B-D-ribofuranosyl) aminobenzene 5'-phosphate + PPi  (cytosol)
   Genes: MBAR_RS11280 and MBAR_RS05790

3. tetrahydromethanopterin synthesis reaction 9 (rxn10552_c0)
   7,8-dihydropterin-6-ylmethyl-4-(B-D-ribofuranosyl) aminobenzene 5'-phosphate + coenzyme ferredoxin 420-2 (reduced) => 7,8-dihydropterin-6-ylmethyl-1-(4-aminophenyl)-1-deoxy-D-ribitol 5'-phosphate + coenzyme ferredoxin 420-2 (oxidized) + H+  (cytosol)

4. tetrahydromethanopterin synthesis reaction 10 (rxn10545_c0)
   7,8-dihydropterin-6-ylmethyl-1-(4-aminophenyl)-1-deoxy-D-ribitol 5'-phosphate + H2O => 7,8-dihydropterin-6-ylmethyl-1-(4-aminophenyl)-1-deoxy-D-ribitol + Phosphate  (cytosol)

5. tetrahydromethanopterin synthesis reaction 11 (rxn10546_c0)
   7,8-dihydropterin-6-ylmethyl-1-(4-aminophenyl)-1-deoxy-D-ribitol + PRPP <=> 7,8-dihydropterin-6-ylmethyl-1-(4-aminophenyl)-1-deoxy-5-[1-A-D-ribofuranosyl 5'-phosphate]-D-ribitol + PPi  (cytosol)

6. tetrahydromethanopterin synthesis reaction 12 (rxn10547_c0)
   ATP + 7,8-dihydropterin-6-ylmethyl-1-(4-aminophenyl)-1-deoxy-5-[1-A-D-ribofuranosyl 5'-phosphate]-D-ribitol => ADP + 7,8-dihydropterin-6-ylmethyl-1-(4-aminophenyl)-1-deoxy-5-[1-A-D-ribofuranosyl 5'-diphosphate]-D-ribitol  (cytosol)

7. tetrahydromethanopterin synthesis reaction 13 (rxn10548_c0)
   ATP + 7,8-dihydropterin-6-ylmethyl-1-(4-aminophenyl)-1-deoxy-5-[1-A-D-ribofuranosyl 5'-diphosphate]-D-ribitol => ADP + 7,8-dihydropterin-6-ylmethyl-1-(4-aminophenyl)-1-deoxy-5-[1-A-D-ribofuranosyl 5'-triphosphate]-D-ribitol  (cytosol)

8. tetrahydromethanopterin synthesis reaction 14 (rxn10549_c0)
   (S)-2-Hydroxyglutarate + 7,8-dihydropterin-6-ylmethyl-1-(4-aminophenyl)-1-deoxy-5-[1-A-D-ribofuranosyl 5'-triphosphate]-D-ribitol => didemethylated 7,8-dihydromethanopterin + PPi  (cytosol)

9. tetrahydromethanopterin synthesis reaction 15 (rxn10550_c0)
   S-Adenosyl-L-methionine + didemethylated 7,8-dihydromethanopterin => S-Adenosyl-homocysteine + H+ + monomethylated 7,8-dihydromethanoterin  (cytosol)

10. tetrahydromethanopterin synthesis reaction 16 (rxn10551_c0)
   S-Adenosyl-L-methionine + monomethylated 7,8-dihydromethanoterin => S-Adenosyl-homocysteine + 7,8-Dihydromethanopterin + H+  (cytosol)

11. dihydromethanoterin reductase (rxn10540_c0)
   coenzyme ferredoxin 420-2 (reduced) + 7,8-Dihydromethanopterin => coenzyme ferredoxin 420-2 (oxidized) + H4MPT + H+  (cytosol)

12. 7 8 dihydronepterin 2 3 cyclicphosphate hydrolase (DHPCPH_c0)
   7,8-dihydronepterin 2' :3'-cyclicphosphate + H2O => Dihydroneopterin monophosphate + H+  (cytosol)